SRR9206510.asm1 (Gibbons-Lab/2021_microbiome_course_data): Fatty acid activation
Organism: an organism or community that the file does not name
7 reactions and 5 genes.
The model file names no subsystems; reactions are grouped by the subsystem or pathway that their identifiers have in BiGG, VMH, KEGG or MetaCyc, so a group may be only a fragment of its pathway.

- ATP + CoA + Hexadecanoate (n-C16:0) -> AMP + Palmitoyl-CoA (n-C16:0CoA) + Diphosphate in the cytosol. Fatty acid  CoA ligase  hexadecanoate (EC 6.2.1.3), encoded by k141_163_5 or k141_163_81 or k141_28_14 or k141_37_39 or k141_82_99.
- ATP + CoA + Hexadecenoate (n-C16:1) -> AMP + Hexadecenoyl-CoA (n-C16:1CoA) + Diphosphate in the cytosol. Fatty acid  CoA ligase  hexadecenoate, encoded by k141_163_5 or k141_163_81 or k141_28_14 or k141_37_39 or k141_82_99.
- ATP + CoA + Octadecanoate (n-C18:0) -> AMP + Diphosphate + Stearoyl-CoA (n-C18:0CoA) in the cytosol. Fatty acid  CoA ligase  octadecanoate (EC 6.2.1.3), encoded by k141_163_5 or k141_163_81 or k141_28_14 or k141_37_39 or k141_82_99.
- ATP + CoA + Octadecenoate (n-C18:1) -> AMP + Octadecenoyl-CoA (n-C18:1CoA) + Diphosphate in the cytosol. Fatty acid  CoA ligase  octadecenoate, encoded by k141_163_5 or k141_163_81 or k141_28_14 or k141_37_39 or k141_82_99.
- ATP + CoA + Vaccenic acid -> AMP + Diphosphate + Vaccenyl coenzyme A in the cytosol. Fatty-acid--CoA ligase, encoded by k141_163_5 or k141_28_14 or k141_37_39.
- ATP + CoA + Linoleic acid (all cis C18:2) n-6 -> AMP + Linoleic coenzyme A + Diphosphate in the cytosol. Linoleic acid:CoA ligase (AMP-forming) (EC 6.2.1.3), encoded by k141_163_5 or k141_163_81 or k141_28_14 or k141_37_39 or k141_82_99.
- ATP + CoA + Octanoate (n-C8:0) -> AMP + Octanoyl-CoA (n-C8:0CoA) + Diphosphate in the cytosol. Fatty-acid--CoA ligase (octanoate) (EC 6.2.1.3), encoded by k141_163_5 or k141_163_81 or k141_28_14 or k141_37_39 or k141_82_99.